S59_minglc_871_04-11-2021 (andreas-wagner-uzh/community-assembly-2022): Benzoate degradation
Organism: an organism or community that the file does not name
17 reactions.
The model file names no subsystems; reactions are grouped by the subsystem or pathway that their identifiers have in BiGG, VMH, KEGG or MetaCyc, so a group may be only a fragment of its pathway.

1. pimeloyl-CoA:NAD+ oxidoreductase
   NAD + Pimeloyl-CoA => NADH + H+ + 6-Carboxyhex-2-enoyl-CoA  (cytosol)

2. dicarboxylate enoyl-coa hydratase (c7:0)
   H2O + 6-Carboxyhex-2-enoyl-CoA => 3-Hydroxypimelyl-CoA  (cytosol)

3. 3-hydroxypimeloyl-CoA:NAD+ oxidoreductase
   NAD + 3-Hydroxypimelyl-CoA => NADH + H+ + 3-Ketopimelyl-CoA  (cytosol)

4. benzoate 1,2-dioxygenase
   NADH + O2 + H+ + Benzoate => NAD + cis-1,2-dihydroxybenzoate  (cytosol)

5. (S)-3-Hydroxybutanoyl-CoA:NADP+ oxidoreductase
   NADP + 3hbcoa => NADPH + H+ + aacoa  (cytosol)

6. Protocatechuate:oxygen 4,5-oxidoreductase (decyclizing)
   O2 + Protocatechuate => 4-Carboxy-2-hydroxymuconate semialdehyde  (cytosol)

7. 2-Hydroxy-2-hydropyrone-4,6-dicarboxylate lyase (decyclizing)
   4-Carboxy-2-hydroxymuconate semialdehyde => 2-Hydroxy-2-hydropyrone-4,6-dicarboxylate  (cytosol)

8. Protocatechuate:oxygen 3,4-oxidoreductase (decyclizing)
   O2 + Protocatechuate => 3-Carboxy-cis,cis-muconate  (cytosol)

9. rxn01190
   NADH + O2 + H+ + Protocatechuate => H2O + NAD + CO2 + Hydroxyquinol  (cytosol)

10. 2-Hydroxymuconate semialdehyde:NAD+ 6-oxidoreductase
   H2O + NAD + 2-Hydroxymuconic semialdehyde => NADH + H+ + 2-Hydroxymuconate  (cytosol)

11. 4-oxalocrotonate tautomerase
   2-Hydroxymuconate => 4-Oxalocrotonate  (cytosol)

12. 4-Oxalocrotonate carboxy-lyase
   4-Oxalocrotonate => CO2 + op4en  (cytosol)

13. 2,3-Dihydroxybenzoate:oxygen 3,4-oxidoreductase (decyclizing)
   O2 + 23dhb => 3-Carboxy-2-hydroxymuconate semialdehyde  (cytosol)

14. Benzoate:CoA ligase (AMP-forming)
   ATP + CoA + Benzoate => PPi + AMP + Benzoyl-CoA  (cytosol)

15. (S)-5-oxo-2,5-dihydrofuran-2-acetate delta3-delat2-isomerase
   (+)-Muconolactone <=> 3-oxoadipate-enol-lactone  (cytosol)

16. 4-hydroxybenzoate,NADH:oxygen oxidoreductase (1-hydroxylating,
   NADH + O2 + H+ + 4hbz => H2O + NAD + CO2 + Quinol  (cytosol)

17. 2,3-Dihydroxybenzoate carboxy-lyase
   23dhb => CO2 + Catechol  (cytosol)